Exchange and demand reactions in an organism or community that the file does not name
Subsystem of unknown_taxon_SEED_model (freiburgermsu/CommScores), a genome-scale metabolic model of an organism or community that the file does not name. It holds 151 reactions.

Boundary reactions, extracellular, both ways: H+; Fumarate; Nitrite; Ornithine; Urea; Succinate; 4-Hydroxybenzoate; L-methionine R-oxide; Pb; Xylose; PPi; Putrescine; Salicin; L-Proline; Na+; Cd2+; Inosine; Cu2+; GLUM; D-Fructose; Cytidine; Ca2+; Glycerol-3-phosphate; L-Leucine; Thymidine; D-Mannitol; Cys-Gly; (R)-3-Hydroxybutanoate; NH3; Ni2+; hexanesulfonate; Malonate; Maltose; K+; Phosphate; GABA; L-Methionine; Citrate; Deoxyadenosine; Zn2+; fe3; Uridine; Palmitate; L-Histidine; D-Glucose; Sucrose; L-Isoleucine; ethanesulfonate; Dulcose; Taurine; 2-keto-3-deoxygluconate; Spermidine; L-Serine; D-Methionine; L-Aspartate; N-Acetyl-D-glucosamine; Gly-Cys; L-Lysine; Ursin; Glucuronate; XAN; Allantoin; L-Arabinose; D-Galacturonate; Heme; Galactose; Cytosine; Molybdate; D-Mannose; Thiamin; Acetoacetate; Butyrate; L-Lactate; L-Glutamate; Isethionate; butanesulfonate; Ectoine; BET; D-Mucic acid; L-Tryptophan; Formate; Sulfate; Co2+; Myristic acid; D-Glucarate; Phosphonate; Mn2+; Guanosine; L-Methionine S-oxide; 2-Oxoglutarate; Aminoethanol; D-Malate; L-Cysteate; Nitrate; Carnitine; L-Arginine; MOPS; TRHL; D-Ribose; Sulfoacetate; Mg; L-Fucose; H2S2O3; L-Tyrosine; Vitamin B12; L-Valine; methanesulfonate; Uracil; L-Glutamine; ocdca; L-Phenylalanine; L-Malate; Adenine; L-Cystine; Glycerol; Calomide; Ala-Ala; Choline; Fe2+; Ubiquinone-8; Ubiquinol-8; Cbl; Arsenite; Nicotinamide ribonucleotide; Cl-; D-Galactonate; Hg2+; Propionate; L-Threonine; L-Homoserine; Acetate; Pyruvate; H2O; Tetrathionate; Methane; O2; Methanol; CO2; Enterobactin; Fe-enterochlin; Ethanol; Acetaldehyde; NO; H2; D-Lactate; H2S; Sulfite; L-Alanine.

Boundary reactions, cytosol, both ways: glycogen(n-1); S-Adenosyl-4-methylthio-2-oxobutanoate; Biomass.